Transport in an organism or community that the file does not name
Subsystem of SRR9274899.asm1 (Gibbons-Lab/2021_microbiome_course_data), a genome-scale metabolic model of an organism or community that the file does not name. It holds 155 reactions and 80 genes.
The model file names no subsystems; reactions are grouped by the subsystem or pathway that their identifiers have in BiGG, VMH, KEGG or MetaCyc, so a group may be only a fragment of its pathway.

1. 2 Phosphoglycolate transport inout via proton symport (2PGLYCt6)
   2-Phosphoglycolate [extracellular space] + H+ [extracellular space] ⇌ 2-Phosphoglycolate [cytosol] + H+ [cytosol]
   MetaNetX MNXR94822

2. 3  AMP transport inout via proton symport (3AMPt6)
   3 AMP [extracellular space] + H+ [extracellular space] → 3 AMP [cytosol] + H+ [cytosol]
   MetaNetX MNXR94856

3. 3  CMP transport in via proton symport (3CMPt6)
   3 CMP [extracellular space] + H+ [extracellular space] → 3 CMP [cytosol] + H+ [cytosol]
   MetaNetX MNXR94860

4. 3 methylbutanoic acid transport H symport (3MBAt6)
   3 methylbutanoic acid [cytosol] + H+ [cytosol] ⇌ 3 methylbutanoic acid [extracellular space] + H+ [extracellular space]

5. 3  UMP transport in via proton symport (3UMPt6)
   3 UMP [extracellular space] + H+ [extracellular space] → 3 UMP [cytosol] + H+ [cytosol]
   MetaNetX MNXR94982

6. MNXR68734 (4HBAt)
   4-Hydroxy-benzyl alcohol [extracellular space] ⇌ 4-Hydroxy-benzyl alcohol [cytosol]

7. Trans-4-Hydroxy-L-proline transport (transport mechanism unknown - evidence from biolog data) (4HPRO_LT_Et)
   Trans 4 Hydroxy L proline [extracellular space] ⇌ Trans 4 Hydroxy L proline [cytosol]

8. 5-Dehydro-D-gluconate transport (transport mechanism unknown - evidence from biolog data) (5DGLCN_Et)
   5-Dehydro-D-gluconate [extracellular space] ⇌ 5-Dehydro-D-gluconate [cytosol]

9. Dipeptide transport via ABC system ala-gln (ALAGLNtr)
   Ala-Gln [extracellular space] + ATP [cytosol] + H2O [cytosol] → ADP [cytosol] + Ala-Gln [cytosol] + H+ [cytosol] + Phosphate [cytosol]
   Genes: k141_40_27

10. Dipeptide transport via ABC system ala-gly (ALAGLYtr)
   L-alanylglycine [extracellular space] + ATP [cytosol] + H2O [cytosol] → ADP [cytosol] + L-alanylglycine [cytosol] + H+ [cytosol] + Phosphate [cytosol]
   Genes: k141_40_27

11. Dipeptide transport via ABC system ala-his (ALAHIStr)
   Ala-His [extracellular space] + ATP [cytosol] + H2O [cytosol] → ADP [cytosol] + Ala-His [cytosol] + H+ [cytosol] + Phosphate [cytosol]
   Genes: k141_40_27

12. Dipeptide transport via ABC system ala-leu (ALALEUt)
   Ala-Leu [extracellular space] + ATP [cytosol] + H2O [cytosol] → ADP [cytosol] + Ala-Leu [cytosol] + H+ [cytosol] + Phosphate [cytosol]
   Genes: k141_40_27

13. Dipeptide transport via ABC system ala-thr (ALATHRtr)
   Ala-L-Thr-L [extracellular space] + ATP [cytosol] + H2O [cytosol] → ADP [cytosol] + Ala-L-Thr-L [cytosol] + H+ [cytosol] + Phosphate [cytosol]
   Genes: k141_40_27

14. L-alanine transport via ABC system (ALAabc)
   L-Alanine [extracellular space] + ATP [cytosol] + H2O [cytosol] → ADP [cytosol] + L-Alanine [cytosol] + H+ [cytosol] + Phosphate [cytosol]
   Genes: k141_32_134 or k141_72_33 or k141_72_47 or k141_91_152
   MetaNetX MNXR95703

15. L-arabinose transport via proton symport (ARBt2r)
   L-Arabinose [extracellular space] + H+ [extracellular space] → L-Arabinose [cytosol] + H+ [cytosol]
   Genes: k141_32_31 or k141_40_44
   MetaNetX MNXR95936

16. L asparagine reversible transport via proton symport (ASNt2r)
   L-Asparagine [extracellular space] + H+ [extracellular space] → L-Asparagine [cytosol] + H+ [cytosol]
   Genes: k141_10_104
   MetaNetX MNXR96066

17. L-aspartate transport via ABC system (ASPabc), EC 3.6.3.21
   L-Aspartate [extracellular space] + ATP [cytosol] + H2O [cytosol] → ADP [cytosol] + L-Aspartate [cytosol] + H+ [cytosol] + Phosphate [cytosol]
   Genes: k141_32_134 or k141_32_68 or k141_72_33 or k141_72_47 or k141_91_154
   Rhea 29039, 29040; MetaNetX MNXR96103

18. L aspartate reversible transport via proton symport (ASPt2r)
   L-Aspartate [extracellular space] + H+ [extracellular space] → L-Aspartate [cytosol] + H+ [cytosol]
   Genes: k141_10_104
   MetaNetX MNXR96106

19. Biotin ABC transporter (BTNt)
   ATP [cytosol] + Biotin [extracellular space] + H2O [cytosol] → ADP [cytosol] + Biotin [cytosol] + H+ [cytosol] + Phosphate [cytosol]
   Genes: k141_10_108 and k141_65_171

20. Calcium efflux  via ABC system (CA2abc1), EC 3.6.3.8
   ATP [cytosol] + Calcium [cytosol] + H2O [cytosol] → ADP [cytosol] + Calcium [extracellular space] + H+ [cytosol] + Phosphate [cytosol]
   Genes: k141_32_277
   Rhea 18105, 18106; MetaNetX MNXR96435

21. Cadmium transport out via ABC system (CD2abc1), EC 3.6.3.3, 3.6.3.46
   ATP [cytosol] + Cadmium [cytosol] + H2O [cytosol] → ADP [cytosol] + Cadmium [extracellular space] + H+ [cytosol] + Phosphate [cytosol]
   Genes: k141_31_56 or k141_96_252
   Rhea 12132, 12133; MetaNetX MNXR96495

22. Choline sulfate transport in via ABC system (CHOLSabc_1)
   ATP [cytosol] + Choline sulfate [extracellular space] + H2O [cytosol] → ADP [cytosol] + Choline sulfate [cytosol] + H+ [cytosol] + Phosphate [cytosol]
   Genes: k141_62_7
   MetaNetX MNXR96706

23. L-carnitine transport via ABC system (CRNabc)
   ATP [cytosol] + L-Carnitine [extracellular space] + H2O [cytosol] → ADP [cytosol] + L-Carnitine [cytosol] + H+ [cytosol] + Phosphate [cytosol]
   Genes: k141_62_7
   Rhea 38719, 38720; MetaNetX MNXR96905

24. L-cysteine transport via ABC system (CYSabc), EC 3.6.3.21
   ATP [cytosol] + L-Cysteine [extracellular space] + H2O [cytosol] → ADP [cytosol] + L-Cysteine [cytosol] + H+ [cytosol] + Phosphate [cytosol]
   Genes: k141_32_134 or k141_32_68 or k141_72_33 or k141_72_47
   Rhea 29783, 29784; MetaNetX MNXR97025

25. Major Facilitator(MFS) TCDB:2.A.1.14.6 (Clt)
   Chloride [extracellular space] ⇌ Chloride [cytosol]
   Genes: k141_91_38
   Rhea 29823, 29824; MetaNetX MNXR96797

26. D-alanine transport via proton symport (DALAt2r)
   D-Alanine [extracellular space] + H+ [extracellular space] → D-Alanine [cytosol] + H+ [cytosol]
   Genes: k141_52_77
   Rhea 28903, 28904; MetaNetX MNXR97135

27. Dodecanoate transport via proton symport (DDCAt2pp)
   Dodecanoate (n-C12:0) [periplasm] + H+ [periplasm] → Dodecanoate (n-C12:0) [cytosol] + H+ [cytosol]
   MetaNetX MNXR97210

28. Dipeptide transport via ABC system  ala asp (DIPEPabc1)
   Ala L asp L [extracellular space] + ATP [cytosol] + H2O [cytosol] → ADP [cytosol] + Ala L asp L [cytosol] + H+ [cytosol] + Phosphate [cytosol]
   Genes: k141_40_27
   Rhea 37263, 37264; MetaNetX MNXR97467

29. Dipeptide transport via ABC system  gly glu (DIPEPabc10)
   ATP [cytosol] + Gly glu L [extracellular space] + H2O [cytosol] → ADP [cytosol] + Gly glu L [cytosol] + H+ [cytosol] + Phosphate [cytosol]
   Genes: k141_40_27
   MetaNetX MNXR97468

30. Dipeptide transport via ABC system  met ala (DIPEPabc12)
   ATP [cytosol] + H2O [cytosol] + Met L ala L C8H16N2O3S [extracellular space] → ADP [cytosol] + H+ [cytosol] + Met L ala L C8H16N2O3S [cytosol] + Phosphate [cytosol]
   Genes: k141_40_27
   MetaNetX MNXR97470

31. Dipeptide transport via ABC system  gly asp (DIPEPabc13)
   ATP [cytosol] + Gly asp L [extracellular space] + H2O [cytosol] → ADP [cytosol] + Gly asp L [cytosol] + H+ [cytosol] + Phosphate [cytosol]
   Genes: k141_40_27
   MetaNetX MNXR142734

32. Dipeptide transport via ABC system  gly pro L (DIPEPabc14)
   ATP [cytosol] + Gly pro L C7H12N2O3 [extracellular space] + H2O [cytosol] → ADP [cytosol] + Gly pro L C7H12N2O3 [cytosol] + H+ [cytosol] + Phosphate [cytosol]
   Genes: k141_40_27
   MetaNetX MNXR97472

33. Dipeptide transport via ABC system  cgly (DIPEPabc15)
   ATP [cytosol] + Cys Gly [extracellular space] + H2O [cytosol] → ADP [cytosol] + Cys Gly [cytosol] + H+ [cytosol] + Phosphate [cytosol]
   Genes: k141_40_27
   MetaNetX MNXR96656

34. Dipeptide transport via ABC system  ala glu (DIPEPabc3)
   Ala L glu L [extracellular space] + ATP [cytosol] + H2O [cytosol] → ADP [cytosol] + Ala L glu L [cytosol] + H+ [cytosol] + Phosphate [cytosol]
   Genes: k141_40_27
   MetaNetX MNXR97474

35. Dipeptide transport via ABC system  gly asn (DIPEPabc8)
   ATP [cytosol] + Gly asn L [extracellular space] + H2O [cytosol] → ADP [cytosol] + Gly asn L [cytosol] + H+ [cytosol] + Phosphate [cytosol]
   Genes: k141_40_27
   MetaNetX MNXR97479

36. 5-Deoxy-D-ribose transport by diffusion (DRIBtex_1)
   5'-deoxyribose [cytosol] → 5'-deoxyribose [extracellular space]

37. D-serine transport via proton symport (DSERt2)
   H+ [extracellular space] + D-Serine [extracellular space] → H+ [cytosol] + D-Serine [cytosol]
   Genes: k141_52_77
   MetaNetX MNXR97798

38. 1-deoxy-d-xyluose transport (DXYLUDtex)
   1-deoxy-D-xylulose [extracellular space] ⇌ 1-deoxy-D-xylulose [periplasm]
   Rhea 28446, 28447; MetaNetX MNXR97833

39. Iron (II) transport via ABC system (FE2abc)
   ATP [cytosol] + Fe2+ [extracellular space] + H2O [cytosol] → ADP [cytosol] + Fe2+ [cytosol] + H+ [cytosol] + Phosphate [cytosol]
   Genes: k141_102_154 or k141_10_108 or k141_99_94 or k141_99_95 or (k141_102_154 and k141_14_5)
   MetaNetX MNXR99504

40. Iron (III) transport via ABC system (FE3abc), EC 3.6.3.30
   ATP [cytosol] + Iron (Fe3+) [extracellular space] + H2O [cytosol] → ADP [cytosol] + Iron (Fe3+) [cytosol] + H+ [cytosol] + Phosphate [cytosol]
   Genes: k141_102_154 or k141_14_5 or k141_17_41 or k141_65_174 or k141_81_32 or (k141_102_154 and k141_14_5) or (k141_102_154 and k141_81_32) or (k141_14_4 and k141_14_5) or (k141_14_4 and k141_81_32) or (k141_14_5 and k141_72_47) or (k141_72_47 and k141_81_32)
   Rhea 12332, 12333; MetaNetX MNXR99525

41. Iron  III  dicitrate transport via ABC system (FEDCabc)
   ATP [cytosol] + 2 Citrate [extracellular space] + Iron (Fe3+) [extracellular space] + H2O [cytosol] → ADP [cytosol] + 2 Citrate [cytosol] + Iron (Fe3+) [cytosol] + H+ [cytosol] + Phosphate [cytosol]
   Genes: k141_14_4 or k141_34_29 or k141_65_151 or (k141_14_4 and k141_14_5) or (k141_14_5 and k141_15_149) or (k141_14_5 and k141_65_151)
   MetaNetX MNXR99538

42. D-fructose transport in via proton symport (periplasm) (FRUt3)
   D-Fructose [periplasm] + H+ [periplasm] → D-Fructose [cytosol] + H+ [cytosol]
   Genes: k141_83_28
   MetaNetX MNXR99664

43. Galactarate transport in via proton symport (GALCTRt2)
   D Galactarate [extracellular space] + H+ [extracellular space] → D Galactarate [cytosol] + H+ [cytosol]
   MetaNetX MNXR99962

44. Galactitol transport via PEP:Pyr PTS (GALTpts)
   Galactitol [extracellular space] + Phosphoenolpyruvate [cytosol] → Galactitol 1-phosphate [cytosol] + Pyruvate [cytosol]
   Genes: k141_40_152
   MetaNetX MNXR100018

45. Galactose transport via PTS (GALpts)
   D-Galactose [extracellular space] + Phosphoenolpyruvate [cytosol] ⇌ D-Galactose 6-phosphate [cytosol] + Pyruvate [cytosol]

46. D-galacturonate transport via proton symport, reversible (GALURt2r)
   D-Galacturonate [extracellular space] + H+ [extracellular space] → D-Galacturonate [cytosol] + H+ [cytosol]
   Genes: k141_40_154
   MetaNetX MNXR100020

47. D galactose transport in via proton symport (GALt2)
   D-Galactose [extracellular space] + H+ [extracellular space] → D-Galactose [cytosol] + H+ [cytosol]
   Genes: k141_32_31 or k141_40_44 or k141_96_134
   Rhea 29019, 29020; MetaNetX MNXR100026

48. D-glucuronate transport via proton symport, reversible (GLCURt2r)
   D-Glucuronate [extracellular space] + H+ [extracellular space] → D-Glucuronate [cytosol] + H+ [cytosol]
   Genes: k141_40_154
   Rhea 28955, 28956; MetaNetX MNXR100234

49. L-glutamine transport via ABC system (GLNabc), EC 3.6.3.21
   ATP [cytosol] + L-Glutamine [extracellular space] + H2O [cytosol] → ADP [cytosol] + L-Glutamine [cytosol] + H+ [cytosol] + Phosphate [cytosol]
   Genes: k141_32_134 or k141_32_68 or k141_72_107 or k141_72_33 or k141_72_47 or k141_91_154
   Rhea 29895, 29896; MetaNetX MNXR100258

50. Glucan transport via ATP transporter (GLUCAN2abc)
   ATP [cytosol] + Beta-1,3/1,4-glucan (Barley, n=6, Glc beta1->3,4 Glc) [extracellular space] + H2O [cytosol] → ADP [cytosol] + Beta-1,3/1,4-glucan (Barley, n=6, Glc beta1->3,4 Glc) [cytosol] + H+ [cytosol] + Phosphate [cytosol]
   Genes: k141_65_151
   MetaNetX MNXR100279

51. Glucan transport via ATP transporter (GLUCANabc)
   ATP [cytosol] + Beta-1,3/1,4-glucan (Barley, n=4, Glc beta1->3,4 Glc) [extracellular space] + H2O [cytosol] → ADP [cytosol] + Beta-1,3/1,4-glucan (Barley, n=4, Glc beta1->3,4 Glc) [cytosol] + H+ [cytosol] + Phosphate [cytosol]
   Genes: k141_65_151
   MetaNetX MNXR100280

52. L-glutamate transport via ABC system (GLUabc), EC 3.6.3.21
   ATP [cytosol] + L-Glutamate [extracellular space] + H2O [cytosol] → ADP [cytosol] + L-Glutamate [cytosol] + H+ [cytosol] + Phosphate [cytosol]
   Genes: k141_32_134 or k141_32_68 or k141_72_107 or k141_72_33 or k141_72_47 or k141_91_154
   Rhea 29035, 29036; MetaNetX MNXR100299

53. Glycine betaine transport via ABC system (GLYBabc)
   ATP [cytosol] + Glycine betaine [extracellular space] + H2O [cytosol] → ADP [cytosol] + Glycine betaine [cytosol] + H+ [cytosol] + Phosphate [cytosol]
   Genes: k141_62_7 or k141_72_47 or k141_91_154 or (k141_72_129 and k141_99_39)
   Rhea 32783, 32784; MetaNetX MNXR100314

54. Gly-Cys ABC transporters (GLYCYSabc)
   ATP [cytosol] + Gly-Cys [extracellular space] + H2O [cytosol] → ADP [cytosol] + Gly-Cys [cytosol] + Phosphate [cytosol]
   Genes: k141_40_27

55. Dipeptide transport via ABC system gly-gln (GLYGLNtr)
   ATP [cytosol] + Gly-Gln [extracellular space] + H2O [cytosol] → ADP [cytosol] + Gly-Gln [cytosol] + H+ [cytosol] + Phosphate [cytosol]
   Genes: k141_40_27

56. Tripeptide transport (GLYGLYGLNtr)
   ATP [cytosol] + Glycine-glycine-glutamine tripeptide [extracellular space] + H2O [cytosol] → ADP [cytosol] + Glycine-glycine-glutamine tripeptide [cytosol] + H+ [cytosol] + Phosphate [cytosol]
   Genes: k141_40_27

57. Gly-Leu ABC transporters (GLYLEUtr)
   ATP [cytosol] + Gly-Leu [extracellular space] + H2O [cytosol] → ADP [cytosol] + Gly-Leu [cytosol] + Phosphate [cytosol]
   Genes: k141_40_27

58. Dipeptide transport via ABC system gly-met (GLYMETtr)
   ATP [cytosol] + Gly-Met [extracellular space] + H2O [cytosol] → ADP [cytosol] + Gly-Met [cytosol] + H+ [cytosol] + Phosphate [cytosol]
   Genes: k141_40_27

59. Gly-Phe ABC transporters (GLYPHEtr)
   ATP [cytosol] + Gly-Phe [extracellular space] + H2O [cytosol] → ADP [cytosol] + Gly-Phe [cytosol] + Phosphate [cytosol]
   Genes: k141_40_27

60. Gly-Try ABC transporters (GLYTYRabc)
   ATP [cytosol] + Gly-Tyr [extracellular space] + H2O [cytosol] → ADP [cytosol] + Gly-Tyr [cytosol] + Phosphate [cytosol]
   Genes: k141_40_27

61. Glycine transport via ABC system (GLYabcpp)
   ATP [cytosol] + Glycine [periplasm] + H2O [cytosol] → ADP [cytosol] + Glycine [cytosol] + H+ [cytosol] + Phosphate [cytosol]
   Genes: k141_32_68 or k141_91_152
   MetaNetX MNXR100367

62. Glutathione transport (GTHRDt2_1)
   ATP [cytosol] + Reduced glutathione [extracellular space] + H2O [cytosol] → ADP [cytosol] + Reduced glutathione [cytosol] + H+ [cytosol] + Phosphate [cytosol]
   Genes: k141_32_68

63. H2s transport (diffusion) (H2St1)
   Hydrogen sulfide [cytosol] ⇌ Hydrogen sulfide [extracellular space]
   Genes: none (spontaneous)
   MetaNetX MNXR100494

64. Bicarbonate transport via ABC (HCO3abc)
   ATP [cytosol] + H2O [cytosol] + Bicarbonate [extracellular space] → ADP [cytosol] + H+ [cytosol] + Bicarbonate [cytosol] + Phosphate [cytosol]
   Genes: k141_52_110
   MetaNetX MNXR96227

65. Heme transport via ABC system (HEMEti), EC 3.6.3.41
   ATP [cytosol] + H2O [cytosol] + Protoheme [extracellular space] → ADP [cytosol] + H+ [cytosol] + Protoheme [cytosol] + Phosphate [cytosol]
   Genes: k141_14_5
   Rhea 19261, 19262; MetaNetX MNXR100597

66. L-histidine transport via ABC system (HISabc), EC 3.6.3.21
   ATP [cytosol] + H2O [cytosol] + L-Histidine [extracellular space] → ADP [cytosol] + H+ [cytosol] + L-Histidine [cytosol] + Phosphate [cytosol]
   Genes: k141_32_134 or k141_72_33 or k141_72_47 or k141_91_154
   Rhea 29891, 29892; MetaNetX MNXR100644

67. Hydroxymethl pyrimidine phosphate ABC transport (HMPPtr)
   4-Amino-5-hydroxymethyl-2-methylpyrimidine [extracellular space] + ATP [cytosol] + H2O [cytosol] → 4-Amino-5-hydroxymethyl-2-methylpyrimidine [cytosol] + ADP [cytosol] + H+ [cytosol] + Phosphate [cytosol]
   Genes: k141_100_33 or k141_54_54

68. Na+/succinate symporter (HMR_9610)
   Sodium [extracellular space] + Succinate [extracellular space] → Sodium [cytosol] + Succinate [cytosol]
   Genes: k141_96_177

69. Ydroxyphenylacetate transport in via proton symporter (HPACt2r)
   4-Hydroxyphenylacetate [extracellular space] + H+ [extracellular space] → 4-Hydroxyphenylacetate [cytosol] + H+ [cytosol]
   MetaNetX MNXR95020

70. L-isoleucine transport via ABC system (ILEabc)
   ATP [cytosol] + H2O [cytosol] + L-Isoleucine [extracellular space] → ADP [cytosol] + H+ [cytosol] + L-Isoleucine [cytosol] + Phosphate [cytosol]
   Genes: k141_32_134 or k141_72_33 or k141_72_47 or k141_91_152
   Rhea 29819, 29820; MetaNetX MNXR100821

71. Inositol transport in via ABC transport (INSTabc)
   ATP [cytosol] + H2O [cytosol] + Myo-Inositol [extracellular space] → ADP [cytosol] + H+ [cytosol] + Myo-Inositol [cytosol] + Phosphate [cytosol]
   Genes: k141_62_7
   MetaNetX MNXR100846

72. Inositol transport in via proton symport (INSTt2)
   H+ [extracellular space] + Myo-Inositol [extracellular space] → H+ [cytosol] + Myo-Inositol [cytosol]
   Genes: k141_40_44
   MetaNetX MNXR100841

73. Lactose transport via ABC system (import) (LCTSabc)
   ATP [cytosol] + H2O [cytosol] + Lactose [extracellular space] → ADP [cytosol] + H+ [cytosol] + Lactose [cytosol] + Phosphate [cytosol]
   Genes: k141_65_151
   MetaNetX MNXR101024

74. Cysteate transport via ABC system (LCYSTabc)
   L-Cysteate [extracellular space] + ATP [cytosol] + H2O [cytosol] → L-Cysteate [cytosol] + ADP [cytosol] + H+ [cytosol] + Phosphate [cytosol]
   Genes: k141_65_171
   MetaNetX MNXR101033

75. L-leucine transport via ABC system (LEUabc)
   ATP [cytosol] + H2O [cytosol] + L-Leucine [extracellular space] → ADP [cytosol] + H+ [cytosol] + L-Leucine [cytosol] + Phosphate [cytosol]
   Genes: k141_32_134 or k141_72_33 or k141_72_47 or k141_91_152
   Rhea 29807, 29808; MetaNetX MNXR101054

76. L-leucine transport in via sodium symport (LEUt4rpp)
   L-Leucine [periplasm] + Sodium [periplasm] ⇌ L-Leucine [cytosol] + Sodium [cytosol]
   Rhea 29263, 29264; MetaNetX MNXR101056

77. L leucine reversible transport via proton symport (LEUt2r)
   H+ [extracellular space] + L-Leucine [extracellular space] → H+ [cytosol] + L-Leucine [cytosol]
   Genes: k141_31_65
   MetaNetX MNXR101055

78. Laminoribiose transport via ABC-transporter (LMN2abc)
   ATP [cytosol] + H2O [cytosol] + Laminaribiose [extracellular space] → ADP [cytosol] + H+ [cytosol] + Laminaribiose [cytosol] + Phosphate [cytosol]
   MetaNetX MNXR101099

79. Tripeptide transport (LYSGLUGLYtr)
   ATP [cytosol] + H2O [cytosol] + Lysine-glutamine-glycine tripeptide [extracellular space] → ADP [cytosol] + H+ [cytosol] + Lysine-glutamine-glycine tripeptide [cytosol] + Phosphate [cytosol]
   Genes: k141_40_27

80. L-Lyxose transport (transport mechanism unknown - evidence from biolog data) (LYX_L_Et)
   L-Lyxose [extracellular space] ⇌ L-Lyxose [cytosol]

81. Maltose transport via ABC system (MALTabc), EC 3.6.3.19
   ATP [cytosol] + H2O [cytosol] + Maltose [extracellular space] → ADP [cytosol] + H+ [cytosol] + Maltose [cytosol] + Phosphate [cytosol]
   Genes: k141_65_175
   Rhea 22132, 22133; MetaNetX MNXR101362

82. D-Malate transport (transport mechanism unknown - evidence from biolog data) (MAL_D_Et)
   D-Malate [extracellular space] ⇌ D-Malate [cytosol]

83. Malate HNa lactate antiporter (MALt10)
   2 H+ [extracellular space] + L-Lactate [cytosol] + L-Malate [extracellular space] + Sodium [cytosol] → 2 H+ [cytosol] + L-Lactate [extracellular space] + L-Malate [cytosol] + Sodium [extracellular space]
   Genes: k141_52_37
   MetaNetX MNXR101369

84. L malate reversible transport via proton symport (MALt2r)
   H+ [extracellular space] + L-Malate [extracellular space] → H+ [cytosol] + L-Malate [cytosol]
   Genes: k141_10_104
   MetaNetX MNXR101372

85. Namalate symporter (MALt4)
   L-Malate [extracellular space] + Sodium [extracellular space] → L-Malate [cytosol] + Sodium [cytosol]
   Genes: k141_96_177
   MetaNetX MNXR101368

86. Mannotetraose transport via ABC transporter (MANTTRabc)
   ATP [cytosol] + H2O [cytosol] + Mannotetraose [extracellular space] → ADP [cytosol] + H+ [cytosol] + Mannotetraose [cytosol] + Phosphate [cytosol]
   MetaNetX MNXR101399

87. L-Methionine S-oxide transport via ABC system (METSOX1abc)
   ATP [cytosol] + H2O [cytosol] + L-Methionine Sulfoxide [extracellular space] → ADP [cytosol] + H+ [cytosol] + L-Methionine Sulfoxide [cytosol] + Phosphate [cytosol]
   Genes: k141_65_176

88. L-Methionine R-oxide transport via ABC system (METSOX2abc)
   ATP [cytosol] + H2O [cytosol] + L-methionine-R-sulfoxide [extracellular space] → ADP [cytosol] + H+ [cytosol] + L-methionine-R-sulfoxide [cytosol] + Phosphate [cytosol]
   Genes: k141_65_176

89. L methionine R oxide transport via ABC system (METSRabc)
   ATP [cytosol] + H2O [cytosol] + L methionine R oxide [extracellular space] → ADP [cytosol] + H+ [cytosol] + L methionine R oxide [cytosol] + Phosphate [cytosol]
   Genes: k141_32_68 or (k141_41_66 and k141_65_175)
   MetaNetX MNXR101487

90. L methionine S oxide transport via ABC system (METSabc)
   ATP [cytosol] + H2O [cytosol] + L Methionine S oxide [extracellular space] → ADP [cytosol] + H+ [cytosol] + L Methionine S oxide [cytosol] + Phosphate [cytosol]
   Genes: k141_32_68 or (k141_41_66 and k141_65_175)
   MetaNetX MNXR101482

91. L-methionine transport via ABC system (METabc)
   ATP [cytosol] + H2O [cytosol] + L-Methionine [extracellular space] → ADP [cytosol] + H+ [cytosol] + L-Methionine [cytosol] + Phosphate [cytosol]
   Genes: k141_32_134 or k141_32_68 or k141_65_186 or k141_72_33 or k141_72_47 or k141_99_39 or (k141_41_66 and k141_65_175) or (k141_65_176 and k141_65_186)
   Rhea 29779, 29780; MetaNetX MNXR101489

92. Na+/fumarate symporter (MFUMt8)
   Fumarate [extracellular space] + Sodium [extracellular space] → Fumarate [cytosol] + Sodium [cytosol]
   Genes: k141_96_177

93. Methanesulfonate transport via ABC system (MSO3abc)
   ATP [cytosol] + H2O [cytosol] + Methanesulfonate [extracellular space] → ADP [cytosol] + H+ [cytosol] + Methanesulfonate [cytosol] + Phosphate [cytosol]
   Genes: k141_65_171
   MetaNetX MNXR101741

94. NADH: quinone oxidoreductas, NQR-type (NADHNQR)
   4 H+ [cytosol] + Sodium [cytosol] + NADH [cytosol] + Ubiquinone-8 [cytosol] → 3 H+ [periplasm] + Sodium [periplasm] + NAD+ [cytosol] + Ubiquinol-8 [cytosol]
   Genes: k141_65_83 and k141_65_84 and k141_65_85 and k141_65_87
   MetaNetX MNXR101878

95. Potassium/sodium symport system (periplasm) (NAKt2pp)
   Potassium [periplasm] + Sodium [periplasm] → Potassium [cytosol] + Sodium [cytosol]
   Genes: k141_81_23

96. NAKtr
   Potassium [cytosol] + Sodium [extracellular space] → Potassium [extracellular space] + Sodium [cytosol]
   Genes: k141_81_67
   MetaNetX MNXR101907

97. Potassium ABC transporter (Kabc), EC 3.6.3.10, 3.6.3.12
   ATP [cytosol] + H2O [cytosol] + Potassium [extracellular space] → ADP [cytosol] + H+ [cytosol] + Potassium [cytosol] + Phosphate [cytosol]
   Genes: k141_32_24 or k141_32_25 or k141_54_131 or (k141_32_24 and k141_32_25) or (k141_32_23 and k141_32_24 and k141_32_25)
   Rhea 16777, 16778; MetaNetX MNXR100657

98. Sodium proton antiporter (H:NA is 2) (NAt3_2)
   2 H+ [extracellular space] + Sodium [cytosol] → 2 H+ [cytosol] + Sodium [extracellular space]
   Genes: k141_32_136 or k141_40_173 or (k141_32_136 and k141_52_37)
   Rhea 29251, 29252; MetaNetX MNXR101915

99. Ammonia ireversible transport (periplasm) (NH4tpp_1)
   H+ [periplasm] + Ammonium [periplasm] → H+ [cytosol] + Ammonium [cytosol]
   Genes: k141_104_72
   MetaNetX MNXR101953

100. Nickel transport via ABC system (NIabc), EC 3.6.3.24
   ATP [cytosol] + H2O [cytosol] + Nickel [extracellular space] → ADP [cytosol] + H+ [cytosol] + Nickel [cytosol] + Phosphate [cytosol]
   Genes: k141_32_68
   Rhea 15557, 15558; MetaNetX MNXR101959

101. Octadecenoate transport via proton symport (OCDCEAt2pp)
   H+ [periplasm] + Octadecenoate (n-C18:1) [periplasm] → H+ [cytosol] + Octadecenoate (n-C18:1) [cytosol]
   MetaNetX MNXR102143

102. OXAt_1
   Oxalate [extracellular space] ⇌ Oxalate [cytosol]

103. PIMEtr
   Pimelate [extracellular space] → Pimelate [cytosol]
   MetaNetX MNXR102846

104. Phosphate transport via ABC system (PIabc), EC 3.6.3.27
   ATP [cytosol] + H2O [cytosol] + Phosphate [extracellular space] → ADP [cytosol] + H+ [cytosol] + 2 Phosphate [cytosol]
   Genes: k141_16_12 or k141_16_13 or k141_16_14 or k141_65_206 or (k141_16_12 and k141_16_14) or (k141_16_13 and k141_16_14) or (k141_16_11 and k141_16_12 and k141_16_14) or (k141_16_11 and k141_16_13 and k141_16_14) or (k141_16_12 and k141_16_13 and k141_16_14) or (k141_16_11 and k141_16_12 and k141_16_13 and k141_16_14)
   Rhea 24440, 24441; MetaNetX MNXR102870

105. Phosphate transport in/out via three Na+ symporter (PIt7)
   3 Sodium [extracellular space] + Phosphate [extracellular space] → 3 Sodium [cytosol] + Phosphate [cytosol]
   Genes: k141_32_280
   MetaNetX MNXR102874

106. Inorganic diphosphatase (sodium translocation) (PPANA)
   H2O [cytosol] + Sodium [cytosol] + Diphosphate [cytosol] → H+ [cytosol] + Sodium [extracellular space] + 2 Phosphate [cytosol]
   Genes: k141_53_144
   MetaNetX MNXR103072

107. Propanoyl phosphate transport (transport mechanism unknown - evidence from biolog data) (PPAP_Et)
   Propanoyl phosphate [extracellular space] ⇌ Propanoyl phosphate [cytosol]

108. Diphosphate transport in via ABC system (PPIabc)
   ATP [cytosol] + H2O [cytosol] + Diphosphate [extracellular space] → ADP [cytosol] + H+ [cytosol] + Phosphate [cytosol] + Diphosphate [cytosol]
   Genes: k141_16_11 and k141_16_12 and k141_16_14
   MetaNetX MNXR103111

109. Diphosphate transporter, (PPItex)
   H+ [extracellular space] + Diphosphate [extracellular space] → H+ [cytosol] + Diphosphate [cytosol]
   Genes: k141_65_206

110. L-proline transport via ABC system (PROabc)
   ATP [cytosol] + H2O [cytosol] + L-Proline [extracellular space] → ADP [cytosol] + H+ [cytosol] + Phosphate [cytosol] + L-Proline [cytosol]
   Genes: k141_32_134 or k141_72_33 or k141_72_47 or k141_91_154
   Rhea 29815, 29816; MetaNetX MNXR103210

111. Putrescine transport via ABC system (PTRCabc), EC 3.6.3.31
   ATP [cytosol] + H2O [cytosol] + Putrescine [extracellular space] → ADP [cytosol] + H+ [cytosol] + Phosphate [cytosol] + Putrescine [cytosol]
   Genes: k141_14_4 or k141_65_174 or (k141_65_174 and k141_65_175) or (k141_65_174 and k141_65_175 and k141_65_176) or (k141_65_174 and k141_65_176 and k141_65_177) or (k141_65_174 and k141_65_175 and k141_65_176 and k141_65_177)
   Rhea 29995, 29996; MetaNetX MNXR103338

112. Raffinose transport in via proton symport (RAFFINt2)
   H+ [extracellular space] + Raffinose [extracellular space] → H+ [cytosol] + Raffinose [cytosol]
   MetaNetX MNXR103416

113. Riboflavin transport in via proton symport (RIBFLVt2)
   H+ [extracellular space] + Riboflavin C17H20N4O6 [extracellular space] → H+ [cytosol] + Riboflavin C17H20N4O6 [cytosol]
   Genes: k141_10_108 and k141_65_171
   MetaNetX MNXR104030

114. SALCt
   Salicylate [extracellular space] ⇌ Salicylate [cytosol]

115. Tripeptide transport (SERGLUGLNtr)
   ATP [cytosol] + H2O [cytosol] + Serine-glutamine-glycine tripeptide [extracellular space] → ADP [cytosol] + H+ [cytosol] + Phosphate [cytosol] + Serine-glutamine-glycine tripeptide [cytosol]
   Genes: k141_40_27

116. L-serine transport via ABC system (periplasm) (SERabcpp)
   ATP [cytosol] + H2O [cytosol] + L-Serine [periplasm] → ADP [cytosol] + H+ [cytosol] + Phosphate [cytosol] + L-Serine [cytosol]
   Genes: k141_91_152
   MetaNetX MNXR104351

117. Siderophore Mediated Iron Acquisition: Staphyloferrin A transport via ABC (SMIA1abc)
   ATP [cytosol] + H2O [cytosol] + Iron bound extracellular staphyloferrin B [extracellular space] → ADP [cytosol] + Fe2+ [cytosol] + H+ [cytosol] + Phosphate [cytosol] + Staphyloferrin B [cytosol]
   Genes: k141_102_154

118. STFRNBt
   Staphyloferrin B [cytosol] → Staphyloferrin B [extracellular space]

119. Siderophore Mediated Iron Acquisition: Staphyloferrin B transport via ABC (SMIA2abc)
   ATP [cytosol] + H2O [cytosol] + Iron bound extracellular staphyloferrin A [extracellular space] → ADP [cytosol] + Fe2+ [cytosol] + H+ [cytosol] + Phosphate [cytosol] + Staphyloferrin A [cytosol]
   Genes: k141_102_154 and k141_14_5

120. Siderophore Mediated Iron Acquisition: Staphyloferrin A export (SMIA1Eabc)
   ATP [cytosol] + H2O [cytosol] + Staphyloferrin A [cytosol] → ADP [cytosol] + H+ [cytosol] + Phosphate [cytosol] + Staphyloferrin A [extracellular space]
   Genes: k141_102_154

121. Sulfate transport in via proton symport (SO4t2)
   H+ [extracellular space] + Sulfate [extracellular space] → H+ [cytosol] + Sulfate [cytosol]
   Genes: k141_69_124
   Rhea 28574, 28575; MetaNetX MNXR104466

122. Spermidine transport via ABC system (SPMDabc), EC 3.6.3.31
   ATP [cytosol] + H2O [cytosol] + Spermidine [extracellular space] → ADP [cytosol] + H+ [cytosol] + Phosphate [cytosol] + Spermidine [cytosol]
   Genes: k141_65_174 or k141_65_176 or (k141_65_174 and k141_65_175) or (k141_65_174 and k141_65_175 and k141_65_176) or (k141_65_174 and k141_65_176 and k141_65_177) or (k141_65_174 and k141_65_175 and k141_65_176 and k141_65_177)
   Rhea 29999, 30000; MetaNetX MNXR104494

123. Sulfate transport via ABC system (SULabc), EC 3.6.3.25
   ATP [cytosol] + H2O [cytosol] + Sulfate [extracellular space] → ADP [cytosol] + H+ [cytosol] + Phosphate [cytosol] + Sulfate [cytosol]
   Genes: k141_69_124 or k141_91_154
   Rhea 10192, 10193; MetaNetX MNXR104655

124. Sulfur diffusion (St)
   Sulfur [extracellular space] ⇌ Sulfur [cytosol]
   Genes: none (spontaneous)
   MetaNetX MNXR138845

125. Taurine transport via ABC system (TAURabc), EC 3.6.3.36
   ATP [cytosol] + H2O [cytosol] + Taurine [extracellular space] → ADP [cytosol] + H+ [cytosol] + Phosphate [cytosol] + Taurine [cytosol]
   Genes: k141_65_171
   Rhea 14613, 14614; MetaNetX MNXR104732

126. Thiamine transport via ABC system (THMabc)
   ATP [cytosol] + H2O [cytosol] + Thiamin [extracellular space] → ADP [cytosol] + H+ [cytosol] + Phosphate [cytosol] + Thiamin [cytosol]
   Genes: k141_100_33 or k141_54_54
   MetaNetX MNXR138862

127. L threonine reversible transport via proton symport (THRt2r)
   H+ [extracellular space] + L-Threonine [extracellular space] → H+ [cytosol] + L-Threonine [cytosol]
   Genes: k141_104_16
   Rhea 28883, 28884; MetaNetX MNXR104850

128. L-valine transport via ABC system (VALabc)
   ATP [cytosol] + H2O [cytosol] + L-Valine [extracellular space] → ADP [cytosol] + H+ [cytosol] + Phosphate [cytosol] + L-Valine [cytosol]
   Genes: k141_32_134 or k141_72_33 or k141_72_47 or k141_91_152
   Rhea 29803, 29804; MetaNetX MNXR105187

129. L valine reversible transport via proton symport (VALt2r)
   H+ [extracellular space] + L-Valine [extracellular space] → H+ [cytosol] + L-Valine [cytosol]
   Genes: k141_31_65
   MetaNetX MNXR105188

130. Xylotriose ABC transport (XYL3abc)
   ATP [cytosol] + H2O [cytosol] + Xylotriose [extracellular space] → ADP [cytosol] + H+ [cytosol] + Phosphate [cytosol] + Xylotriose [cytosol]
   Genes: k141_54_54 and k141_65_151
   MetaNetX MNXR105250

131. Oligo-xylan ABC transport (XYLANabc)
   ATP [cytosol] + H2O [cytosol] + Xylan (4 backbone units, 1 glcur side chain) [extracellular space] → ADP [cytosol] + H+ [cytosol] + Phosphate [cytosol] + Xylan (4 backbone units, 1 glcur side chain) [cytosol]
   Genes: k141_54_54 and k141_65_151
   MetaNetX MNXR105251

132. Xylobiose ABC transport (XYLBabc)
   ATP [cytosol] + H2O [cytosol] + Xylobiose [extracellular space] → ADP [cytosol] + H+ [cytosol] + Phosphate [cytosol] + Xylobiose [cytosol]
   Genes: k141_54_54 and k141_65_151
   MetaNetX MNXR105252

133. D-xylose transport via ABC system (XYLabc)
   ATP [cytosol] + H2O [cytosol] + D-Xylose [extracellular space] → ADP [cytosol] + H+ [cytosol] + Phosphate [cytosol] + D-Xylose [cytosol]
   Genes: k141_72_129 or (k141_54_54 and k141_65_151)
   Rhea 29899, 29900; MetaNetX MNXR105268

134. D-xylose transport in via proton symport (XYLt2)
   H+ [extracellular space] + D-Xylose [extracellular space] → H+ [cytosol] + D-Xylose [cytosol]
   Genes: k141_40_44
   Rhea 28959, 28960; MetaNetX MNXR105271

135. Zinc transport via ABC system (ZNabc), EC 3.6.3.5
   ATP [cytosol] + H2O [cytosol] + Zinc [extracellular space] → ADP [cytosol] + H+ [cytosol] + Phosphate [cytosol] + Zinc [cytosol]
   Genes: k141_15_148 or k141_15_149 or k141_96_252 or (k141_15_149 and k141_31_33)
   Rhea 29795, 29796; MetaNetX MNXR105281

136. Facilitated diffusion (r0963)
   Folate [extracellular space] → Folate [cytosol]
   Genes: k141_10_108 and k141_65_171
   MetaNetX MNXR105408

137. Acetoin transport via ABC system (ACTNabc)
   R Acetoin [extracellular space] + ATP [cytosol] + H2O [cytosol] → R Acetoin [cytosol] + ADP [cytosol] + H+ [cytosol] + Phosphate [cytosol]
   Genes: k141_41_66 or (k141_10_108 and k141_72_107)
   MetaNetX MNXR95424

138. Acetoin efflux  via ABC system (ACTNabc1)
   R Acetoin [cytosol] + ATP [cytosol] + H2O [cytosol] → R Acetoin [extracellular space] + ADP [cytosol] + H+ [cytosol] + Phosphate [cytosol]
   Genes: k141_10_108 and k141_72_107
   MetaNetX MNXR95425

139. Choline transport via ABC system (CHLabc)
   ATP [cytosol] + Choline [extracellular space] + H2O [cytosol] → ADP [cytosol] + Choline [cytosol] + H+ [cytosol] + Phosphate [cytosol]
   Genes: k141_62_7 or (k141_72_129 and k141_99_39)
   Rhea 38715, 38716; MetaNetX MNXR96691

140. T00114b (CHLabc_rev)
   ATP [cytosol] + Choline [cytosol] + H2O [cytosol] → ADP [cytosol] + Choline [extracellular space] + H+ [cytosol] + Phosphate [cytosol]

141. Cobalt (Co+2) transport via diffusion (extracellular to cytoplasm) (COBALTt5)
   Co2+ [cytosol] ⇌ Co2+ [extracellular space]
   Genes: k141_15_137 or k141_32_249
   Rhea 28578, 28579; MetaNetX MNXR96821

142. Cobalt transport via ABC system (COabc)
   ATP [cytosol] + Co2+ [extracellular space] + H2O [cytosol] → ADP [cytosol] + Co2+ [cytosol] + H+ [cytosol] + Phosphate [cytosol]
   Genes: k141_10_78 or k141_17_41
   Rhea 32779, 32780; MetaNetX MNXR96862

143. Copper transport via ABC system (Cuabc), EC 3.6.3.4
   ATP [cytosol] + Copper [extracellular space] + H2O [cytosol] → ADP [cytosol] + Copper [cytosol] + H+ [cytosol] + Phosphate [cytosol]
   Genes: k141_31_56
   Rhea 10376, 10377; MetaNetX MNXR96952

144. Copper export via ATPase (Cut1), EC 3.6.3.4
   ATP [cytosol] + Copper [cytosol] + H2O [cytosol] → ADP [cytosol] + Copper [extracellular space] + H+ [cytosol] + Phosphate [cytosol]
   Genes: k141_31_56
   Rhea 10376, 10377; MetaNetX MNXR96950

145. D-methionine transport via ABC system (METDabc)
   ATP [cytosol] + H2O [cytosol] + D-Methionine [extracellular space] → ADP [cytosol] + H+ [cytosol] + D-Methionine [cytosol] + Phosphate [cytosol]
   Genes: k141_32_134 or k141_32_68 or k141_65_176 or k141_65_186 or k141_99_39 or (k141_41_66 and k141_65_175)
   Rhea 29767, 29768; MetaNetX MNXR101472

146. Methionine antiporter (METte)
   H+ [extracellular space] + D-Methionine [cytosol] → H+ [cytosol] + D-Methionine [extracellular space]
   Genes: k141_104_22

147. Magnesium transport via ABC system (MG2abc), EC 3.6.3.2
   ATP [cytosol] + H2O [cytosol] + Magnesium [extracellular space] → ADP [cytosol] + H+ [cytosol] + Magnesium [cytosol] + Phosphate [cytosol]
   Genes: k141_32_249
   Rhea 10260, 10261; MetaNetX MNXR101505

148. Magnesium transport in/out via permease (no H+) (MGt5)
   Magnesium [cytosol] ⇌ Magnesium [extracellular space]
   Genes: k141_15_137 or k141_22_42 or k141_32_249 or k141_52_72
   Rhea 29827, 29828; MetaNetX MNXR101507

149. Manganese transport via ABC system (MNabc), EC 3.6.3.35
   ATP [cytosol] + H2O [cytosol] + Manganese [extracellular space] → ADP [cytosol] + H+ [cytosol] + Manganese [cytosol] + Phosphate [cytosol]
   Genes: k141_100_33 or k141_15_149 or (k141_15_149 and k141_31_33)
   Rhea 17365, 17366; MetaNetX MNXR101680

150. Mn2t
   2 H+ [extracellular space] + Manganese [cytosol] → 2 H+ [cytosol] + Manganese [extracellular space]
   Genes: k141_65_108

151. Manganese transport in via proton symport (MNt2)
   H+ [extracellular space] + Manganese [extracellular space] → H+ [cytosol] + Manganese [cytosol]
   Genes: k141_65_108
   Rhea 29007, 29008; MetaNetX MNXR101681

152. Molybdate transport via ABC system (MOBDabc), EC 3.6.3.29
   ATP [cytosol] + H2O [cytosol] + Molybdate [extracellular space] → ADP [cytosol] + H+ [cytosol] + Molybdate [cytosol] + Phosphate [cytosol]
   Genes: k141_17_41 or k141_65_175
   Rhea 22020, 22021; MetaNetX MNXR101689

153. T06232b (MOBDabc_rev), EC 3.6.3.29
   ATP [cytosol] + H2O [cytosol] + Molybdate [cytosol] → ADP [cytosol] + H+ [cytosol] + Molybdate [extracellular space] + Phosphate [cytosol]
   Genes: k141_17_41

154. D-ribose transport via ABC system (RIBabc), EC 3.6.3.17
   ATP [cytosol] + H2O [cytosol] + D-Ribose [extracellular space] → ADP [cytosol] + H+ [cytosol] + Phosphate [cytosol] + D-Ribose [cytosol]
   Genes: k141_53_139 or k141_72_129 or (k141_53_139 and k141_69_105)
   Rhea 29903, 29904; MetaNetX MNXR104034

155. D ribose transport out via ABC system (RIBabc1)
   ATP [cytosol] + H2O [cytosol] + D-Ribose [cytosol] → ADP [cytosol] + H+ [cytosol] + Phosphate [cytosol] + D-Ribose [extracellular space]
   Genes: k141_53_139 and k141_69_105
   Rhea 29903, 29904; MetaNetX MNXR104035

Genes: k141_41_66, k141_10_108, k141_72_107, k141_40_27, k141_32_134, k141_72_33, k141_72_47, k141_91_152, k141_32_31, k141_40_44, k141_10_104, k141_32_68, k141_91_154, k141_65_171, k141_32_277, k141_31_56, k141_96_252, k141_62_7, k141_72_129, k141_99_39, k141_15_137, k141_32_249, k141_10_78, k141_17_41, k141_91_38, k141_52_77, k141_102_154, k141_99_94, k141_99_95, k141_14_5, k141_65_174, k141_81_32, k141_14_4, k141_34_29, k141_65_151, k141_15_149, k141_83_28, k141_40_152, k141_40_154, k141_96_134, k141_52_110, k141_100_33, k141_54_54, k141_96_177, k141_32_24, k141_32_25, k141_54_131, k141_32_23, k141_31_65, k141_65_175, k141_52_37, k141_65_176, k141_65_186, k141_104_22, k141_22_42, k141_52_72, k141_31_33, k141_65_108, k141_65_83, k141_65_84, k141_65_85, k141_65_87, k141_81_23, k141_81_67, k141_32_136, k141_40_173, k141_104_72, k141_16_12, k141_16_13, k141_16_14, k141_65_206, k141_16_11, k141_32_280, k141_53_144, k141_65_177, k141_53_139, k141_69_105, k141_69_124, k141_104_16, k141_15_148